NAD de novo biosynthesis I (from aspartate) in Phenylobacterium zucineum
Subsystem of Phenylobacterium-zucineum (paromita98/RECONSTRUCTION-OF-GENOME-SCALE-METABOLIC-MODEL), a genome-scale metabolic model of Phenylobacterium zucineum. It holds 9 reactions and 3 genes.

- ATP + Nicotinamide ribonucleotide <=> NAD + PPi in the cytosol. ATP:nicotinamide-nucleotide adenylyltransferase (EC 2.7.7.18), no gene assigned. KEGG R00137; MetaNetX MNXR95841.
- H2O + O2 + L-Aspartate => H2O2 + NH3 + Oxaloacetate in the cytosol. L-Aspartic acid:oxygen oxidoreductase (deaminating) (EC 1.4.3.16), encoded by NC_011144_1_209080_210864 or NC_011144_1_2998439_2999830. KEGG R00357; MetaNetX MNXR96088.
- O2 + L-Aspartate => H+ + H2O2 + Iminoaspartate in the cytosol. L-aspartate:oxygen oxidoreductase (EC 1.4.3.16), encoded by NC_011144_1_209080_210864 or NC_011144_1_2998439_2999830. KEGG R00481; MetaNetX MNXR96094.
- Iminoaspartate + Glycerone-phosphate => 2 H2O + Phosphate + Quinolinate in the cytosol. glycerone phosphate:iminosuccinate alkyltransferase (cyclizing) (EC 2.5.1.72), encoded by NC_011144_1_2997305_2998201. KEGG R04292; MetaNetX MNXR103400.
- H+ + PRPP + Quinolinate => CO2 + PPi + Nicotinate ribonucleotide in the cytosol. Nicotinate-nucleotide:pyrophosphate phosphoribosyltransferase (carboxylating) (EC 2.4.2.19), no gene assigned. KEGG R03348; MetaNetX MNXR101980.
- ATP + Nicotinate ribonucleotide <=> PPi + Deamido-NAD in the cytosol. ATP:nicotinamide-nucleotide adenylyltransferase (EC 2.7.7.18), no gene assigned. KEGG R03005; MetaNetX MNXR101978.
- NH3 + ATP + Deamido-NAD => 2 H+ + NAD + AMP + PPi in the cytosol. deamido-NAD+:ammonia ligase (AMP-forming) (EC 6.3.5.1), no gene assigned. KEGG R00189; MetaNetX MNXR101897.
- H2O + ATP + L-Glutamine + Deamido-NAD => 2 H+ + NAD + L-Glutamate + AMP + PPi in the cytosol. Deamido-NAD+:L-glutamine amido-ligase (AMP-forming) (EC 6.3.5.1), no gene assigned. KEGG R00257; MetaNetX MNXR97678.
- L-Aspartate + Fumarate => H+ + Succinate + Iminoaspartate in the cytosol. L-aspartate : fumarate oxidoreductase (deaminating) (EC 1.4.3.16), encoded by NC_011144_1_209080_210864 or NC_011144_1_2998439_2999830.